Cardiolipin Biosynthesis CL(14:0/18:0/16:0/18:1(9Z)) (SMP0200531)

Organism: Homo sapiens
Category: Metabolite Pathway / Metabolic

Description:
Cardiolipin (CL) is an important component of the inner mitochondrial membrane where it constitutes about 20% of the total lipid composition. It is essential for the optimal function of numerous enzymes that are involved in mitochondrial energy metabolism (Wikipedia). Cardiolipin biosynthesis occurs mainly in the mitochondria, but there also exists an alternative synthesis route for CDP-diacylglycerol that takes place in the endoplasmic reticulum. This second route may supplement this pathway. All membrane-localized enzymes are coloured dark green in the image. First, dihydroxyacetone phosphate (or glycerone phosphate) from glycolysis is used by the cytosolic enzyme glycerol-3-phosphate dehydrogenase [NAD(+)] to synthesize sn-glycerol 3-phosphate. Second, the mitochondrial outer membrane enzyme glycerol-3-phosphate acyltransferase esterifies an acyl-group to the sn-1 position of sn-glycerol 3-phosphate to form 1-acyl-sn-glycerol 3-phosphate (lysophosphatidic acid or LPA). Third, the enzyme 1-acyl-sn-glycerol-3-phosphate acyltransferase converts LPA into phosphatidic acid (PA or 1,2-diacyl-sn-glycerol 3-phosphate) by esterifying an acyl-group to the sn-2 position of the glycerol backbone. PA is then transferred to the inner mitochondrial membrane to continue cardiolipin synthesis. Fourth, magnesium-dependent phosphatidate cytidylyltransferase catalyzes the conversion of PA into CDP-diacylglycerol. Fifth, CDP-diacylglycerol--glycerol-3-phosphate 3-phosphatidyltransferase synthesizes phosphatidylglycerophosphate (PGP). Sixth, phosphatidylglycerophosphatase and protein-tyrosine phosphatase dephosphorylates PGP to form phosphatidylglycerol (PG). Last, cardiolipin synthase catalyzes the synthesis of cardiolipin by transferring a phosphatidyl group from a second CDP-diacylglycerol to PG. It requires a divalent metal cation cofactor.

Proteins:
Glycerol-3-phosphate dehydrogenase [NAD(+)], cytoplasmic (GPD1, P21695); 1-Acyl-sn-glycerol-3-phosphate acyltransferase epsilon (AGPAT5, Q9NUQ2); Phosphatidate cytidylyltransferase 2 (CDS2, O95674); CDP-diacylglycerol--glycerol-3-phosphate 3-phosphatidyltransferase, mitochondrial (PGS1, Q32NB8); Phosphatidylglycerophosphatase and protein-tyrosine phosphatase 1 (PTPMT1, Q8WUK0); Cardiolipin synthase (CRLS1, Q9UJA2); Glycerol-3-phosphate acyltransferase

Genes in the diagram:
GPAM

Metabolites:
CDP-DG(14:0/18:0); CDP-DG(16:0/18:1(9Z)); Coenzyme A; Cytidine monophosphate; Cytidine triphosphate; Dihydroxyacetone phosphate; Glycerol 3-phosphate; Hydrogen Ion; LysoPA(14:0/0:0); NAD; NADH; PA(14:0/18:0); PG(16:0/16:0); PGP(14:0/18:0); Phosphate; Pyrophosphate; Stearoyl-CoA; Tetradecanoyl-CoA ; Water

Reactions among these elements:
1. Dihydroxyacetone phosphate + NADH => Glycerol 3-phosphate + NAD; enzyme: Glycerol-3-phosphate dehydrogenase [NAD(+)], cytoplasmic (GPD1)
2. CDP-DG(14:0/18:0) + Glycerol 3-phosphate => PGP(14:0/18:0) + Cytidine monophosphate; enzyme: CDP-diacylglycerol--glycerol-3-phosphate 3-phosphatidyltransferase, mitochondrial
3. Tetradecanoyl-CoA  + Glycerol 3-phosphate => Coenzyme A + LysoPA(14:0/0:0); enzyme: Glycerol-3-phosphate acyltransferase (GPAM), glycerol-3-phosphate acyltransferase
4. LysoPA(14:0/0:0) + Stearoyl-CoA => Coenzyme A + PA(14:0/18:0); enzyme: 1-Acyl-sn-glycerol-3-phosphate acyltransferase epsilon

References:
PMID 16678169, PMID 21173190, PMID 22409430, PMID 16460752, PMID 24549054, PMID 7772607, PMID 14702039, PMID 17974005